Inositol phosphate metabolism in Ligilactobacillus salivarius
Subsystem of Lactobacillus salivarius strain JCM 1045 (Tjmoutinho/Lactobacillus), a genome-scale metabolic model of Ligilactobacillus salivarius. It holds 3 reactions and 2 genes.
The model file names no subsystems; reactions are grouped by the subsystem or pathway that their identifiers have in BiGG, VMH, KEGG or MetaCyc, so a group may be only a fragment of its pathway.

- H2O + Inositol 1-phosphate -> Phosphate + L-Inositol in the cytosol. 1D-myo-Inositol 1-phosphate phosphohydrolase (EC 3.1.3.25), encoded by 1624__SBML_DOT4SBML_DOT__peg_._335.
- ATP + Inositol 1,3,4,6-tetrakisphosphate <-> ADP + Inositol 1,3,4,5,6-pentakisphosphate in the cytosol. ATP:1D-myo-inositol-1,3,4,6-tetrakisphosphate 5-phosphotransferase (EC 2.7.1.140), encoded by 1624__SBML_DOT4SBML_DOT__peg_._1138.
- H2O + Inositol 4-phosphate -> Phosphate + L-Inositol in the cytosol. 1D-myo-Inositol 4-phosphate phosphohydrolase (EC 3.1.3.25), encoded by 1624__SBML_DOT4SBML_DOT__peg_._335.

Genes: 1624__SBML_DOT4SBML_DOT__peg_._335, 1624__SBML_DOT4SBML_DOT__peg_._1138